Vitamin B6 metabolism in Prevotella veroralis
Subsystem of 28137.14 (emmamglass/Bacterial_Pathogens_GENRE_Database), a genome-scale metabolic model of Prevotella veroralis. It holds 8 reactions and 6 genes.
The model file names no subsystems; reactions are grouped by the subsystem or pathway that their identifiers have in BiGG, VMH, KEGG or MetaCyc, so a group may be only a fragment of its pathway.
The model names genes by KEGG entries, such as pmz:HMPREF0659_A6813. These are probably homologs, not this organism's own genes.

- 4-(Phosphonooxy)-threonine + 2-Oxoglutarate <-> 2-Oxo-3-hydroxy-4-phosphobutanoate + L-Glutamate in the cytosol. O-Phospho-4-hydroxy-L-threonine:2-oxoglutarate aminotransferase (EC 2.6.1.52), encoded by pmz:HMPREF0659_A6813.
- Pyridoxal phosphate + L-Glutamate -> L-Glutamine + Glyceraldehyde3-phosphate + D-Ribulose5-phosphate in the cytosol. R07456, encoded by pje:CRM71_07570 or pmz:HMPREF0659_A6269.
- NAD + 4-(Phosphonooxy)-threonine <-> 2-Amino-3-oxo-4-phosphonooxybutyrate + NADH + H+ in the cytosol. NAD-dependent threonine 4-phosphate dehydrogenase (EC 1.1.1.262), encoded by rhj:HZY79_12550 or pdn:HMPREF9137_1510.
- H+ + 2-Amino-3-oxo-4-phosphonooxybutyrate -> 3-Amino-2-oxopropyl phosphate + CO2 in the cytosol. rxn05116, encoded by rhj:HZY79_12550 or pdn:HMPREF9137_1510.
- Pyridoxol + ATP <-> Pyridoxine phosphate + ADP + H+ in the cytosol. 2.7.1.35 (Plastidal) (EC 2.7.1.-), encoded by pje:CRM71_07690.
- PM + ATP <-> Pyridoxamine phosphate + ADP + H+ in the cytosol. 2.7.1.35 (Plastidal), encoded by pje:CRM71_07690.
- Pyridoxol + NADP <-> NADPH + H+ + Pyridoxal in the cytosol. Pyridoxine:NADP+ 4-oxidoreductase (EC 1.1.1.65), no gene assigned.
- Pyridoxal + ATP <-> ADP + Pyridoxal phosphate + H+ in the cytosol. Rxnbwi-11.D (EC 2.7.1.35), encoded by pje:CRM71_07690.

Genes: pje:CRM71_07570, pmz:HMPREF0659_A6269, pmz:HMPREF0659_A6813, rhj:HZY79_12550, pdn:HMPREF9137_1510, pje:CRM71_07690